# RNA degradation - Klebsiella pneumoniae 30660/NJST258_1
KEGG pathway kpa03018
Organism: Klebsiella pneumoniae 30660/NJST258_1 (Prokaryotes > Bacteria > Enterobacteria > Klebsiella)
Derived from the reference map by orthology, which does not show that the pathway is active here.
Class: Genetic Information Processing > Folding, sorting and degradation

## Genes
* KPNJ1_01005: Bis(5'-nucleosyl)-tetraphosphatase (asymmetrical) [K08311; EC 3.6.1.-]
* KPNJ1_03443: Ribonuclease E [K08300; EC 3.1.26.12]
* KPNJ1_05312: ATP-dependent RNA helicase RhlB [K03732; EC 5.6.2.7]
* KPNJ1_01117: Enolase [K01689; EC 4.2.1.11]
* KPNJ1_00579: Polyribonucleotide nucleotidyltransferase [K00962; EC 2.7.7.8]
* KPNJ1_03753: ATP-dependent RNA helicase RhlE [K11927; EC 5.6.2.7]
* KPNJ1_05052: Ribonuclease R [K12573; EC 3.1.13.1]
* KPNJ1_00582: ATP-dependent RNA helicase dbpA [K05592; EC 5.6.2.7]
* KPNJ1_05279: DNA helicase [K03654; EC 5.6.2.4]
* KPNJ1_05310: Transcription termination factor rho [K03628]
* KPNJ1_05405: 6-phosphofructokinase [K00850; EC 2.7.1.11]
* KPNJ1_05374: 6-phosphofructokinase 1 [K00850; EC 2.7.1.11]
* KPNJ1_04731: Chaperone protein dnaK [K04043]
* KPNJ1_05098: 60 kda chaperonin groel [K04077; EC 5.6.1.7]
* KPNJ1_05061: SRNA chaperone Hfq [K03666]
* KPNJ1_01507: Polyphosphate kinase [K00937; EC 2.7.4.1]
* KPNJ1_02616: Polyphosphate kinase [K22468; EC 2.7.4.34]
* KPNJ1_04581: Poly(A) polymerase [K00970; EC 2.7.7.19]
